Lactobacillus reuteri strain TMW1.112 (Tjmoutinho/Lactobacillus): Retinol metabolism
Organism: Limosilactobacillus reuteri
4 reactions and 5 genes.
The model file names no subsystems; reactions are grouped by the subsystem or pathway that their identifiers have in BiGG, VMH, KEGG or MetaCyc, so a group may be only a fragment of its pathway.

reaction | equation | compartment | EC | gene rule | PMID
Palmitoyl-CoA:retinol O-acyltransferase | Palmitoyl-CoA + Retinol <-> CoA + Retinol palmitate | cytosol | 2.3.1.76 | 1598__SBML_DOT\SBML_DOT__peg_._379 | -
Acyl-CoA:retinol O-acyltransferase | Retinol + Acyl-CoA <-> CoA + H+ + Retinyl ester | cytosol | 2.3.1.76 | 1598__SBML_DOT\SBML_DOT__peg_._379 | -
Retinol:NAD+ oxidoreductase | NAD + Retinol <-> NADH + H+ + Retinal | cytosol | 1.1.1.1, 1.1.1.105 | 1598__SBML_DOT\SBML_DOT__peg_._1516 or 1598__SBML_DOT\SBML_DOT__peg_._1557 or 1598__SBML_DOT\SBML_DOT__peg_._1649 or 1598__SBML_DOT\SBML_DOT__peg_._293 | -
Palmitoyl-CoA:retinol O-acyltransferase | Palmitoyl-CoA + 11-cis-Retinol <-> CoA + 11-cis-Retinyl palmitate | cytosol | 2.3.1.76 | 1598__SBML_DOT\SBML_DOT__peg_._379 | -